De Novo Triacylglycerol Biosynthesis TG(i-21:0/a-17:0/15:0) (PW150059)

Organism: Mus musculus
Category: Metabolic
Propagated by homology from PW042051

Description
A triglyceride (TG, triacylglycerol, TAG, or triacylglyceride) is an ester derived from glycerol and three fatty acids. Triglycerides are the main constituents of body fat in humans and other animals, as well as vegetable fat. They are also present in the blood to enable the bidirectional transference of adipose fat and blood glucose from the liver, and are a major component of human skin oils. (Wikipedia) De novo biosynthesis of triglycerides is also known as the phosphatidic acid pathway, and it is mainly associated with the liver and adipose tissue. All membrane-localized enzymes are coloured dark green in the image. First, dihydroxyacetone phosphate (or glycerone phosphate) from glycolysis is used by the cytosolic enzyme glycerol-3-phosphate dehydrogenase [NAD(+)] to synthesize sn-glycerol 3-phosphate. Second, the mitochondrial outer membrane enzyme glycerol-3-phosphate acyltransferase esterifies an acyl-group to the sn-1 position of sn-glycerol 3-phosphate to form 1-acyl-sn-glycerol 3-phosphate (lysophosphatidic acid or LPA). The next three steps are localized to the endoplasmic reticulum membrane. The enzyme 1-acyl-sn-glycerol-3-phosphate acyltransferase converts LPA into phosphatidic acid (1,2-diacyl-sn-glycerol 3-phosphate) by esterifying an acyl-group to the sn-2 position of the glycerol backbone. Next, magnesium-dependent phosphatidate phosphatase catalyzes the conversion of phosphatidic acid into diacylglycerol. Last, the enzyme diacylglycerol O-acyltransferase synthesizes triacylglycerol from diacylglycerol and a fatty acyl-CoA.

Proteins
Glycerol-3-phosphate dehydrogenase [NAD(+)], cytoplasmic (Gpd1, P13707)

Metabolites
Anteisoheptadecanoyl-CoA; Coenzyme A; DG(i-21:0/a-17:0/0:0); Dihydroxyacetone phosphate; Glycerol 3-phosphate; Hydrogen Ion; Isoheneicosanoyl-CoA; LysoPA(i-21:0/0:0); NAD; NADH; PA(i-21:0/a-17:0); Pentadecanoyl-CoA; Phosphate; TG(i-21:0/a-17:0/15:0); Water

Reactions among these elements
1. Dihydroxyacetone phosphate + NADH => Glycerol 3-phosphate + NAD; enzyme: Glycerol-3-phosphate dehydrogenase [NAD(+)], cytoplasmic (Gpd1)
2. Isoheneicosanoyl-CoA + Glycerol 3-phosphate => Coenzyme A + LysoPA(i-21:0/0:0); enzyme: Glycerol-3-phosphate acyltransferase (Gpam)
3. LysoPA(i-21:0/0:0) + Anteisoheptadecanoyl-CoA => Coenzyme A + PA(i-21:0/a-17:0); enzyme: 1-Acyl-sn-glycerol-3-phosphate acyltransferase (Agpat2)
4. PA(i-21:0/a-17:0) + Water => DG(i-21:0/a-17:0/0:0) + Phosphate; enzyme: Phosphatidate phosphatase (Lpin1)
5. DG(i-21:0/a-17:0/0:0) + Pentadecanoyl-CoA => TG(i-21:0/a-17:0/15:0) + Coenzyme A; enzyme: Diacylglycerol O-acyltransferase